Metabolic pathways - Streptomyces aureoverticillatus (part 8 of 9)
KEGG pathway saov01100
Organism: Streptomyces aureoverticillatus (Prokaryotes > Bacteria > Actinomycetota > Streptomyces)
Genes are placed on KEGG's reference pathway by orthology. The organism may not use every step.

Further reactions:
D-Glucarate <=> 2-Dehydro-3-deoxy-D-glucarate. D-Glucarate <=> 2-Dehydro-3-deoxy-D-glucarate + H2O (R08056, EC 4.2.1.40). Catalysed by glucarate dehydratase: G3H79_25260.
L-Xylulose <=> L-Xylulose 1-phosphate. ATP + L-Xylulose <=> ADP + L-Xylulose 1-phosphate (R01902, EC 2.7.1.5). Catalysed by rhamnulokinase: G3H79_39630.
O-Succinyl-L-homoserine <=> 2-Oxobutanoate. O-Succinyl-L-homoserine + H2O <=> 2-Oxobutanoate + Succinate + Ammonia (R00999, EC 2.5.1.48). Catalysed by cystathionine gamma-synthase: G3H79_13030.
O-Succinyl-L-homoserine <=> L-Homocysteine. O-Succinyl-L-homoserine + Hydrogen sulfide <=> L-Homocysteine + Succinate (R01288, EC 2.5.1.48). Catalysed by cystathionine gamma-synthase: G3H79_13030.
Indole-3-acetaldehyde <=> Indole-3-acetate. Indole-3-acetaldehyde + NAD+ + H2O <=> Indole-3-acetate + NADH + H+ (R02678, EC 1.2.1.3). Catalysed by aldehyde dehydrogenase (NAD+): G3H79_13285, G3H79_16200, G3H79_26315, G3H79_30090, G3H79_34305.
(Indol-3-yl)acetamide <=> Indole-3-acetate. (Indol-3-yl)acetamide + H2O <=> Indole-3-acetate + Ammonia (R03096, EC 3.5.1.4). Catalysed by amidase: G3H79_00300, G3H79_03185, G3H79_33690, G3H79_38365.
L-Formylkynurenine <=> Formylanthranilate. L-Formylkynurenine + H2O <=> Formylanthranilate + L-Alanine (R03936, EC 3.7.1.3). Catalysed by kynureninase: kynU.
Anthranilate <=> L-Kynurenine. L-Kynurenine + H2O <=> Anthranilate + L-Alanine (R00987, EC 3.7.1.3). Catalysed by kynureninase: kynU.
2-Aminophenol <=> 2-Aminophenoxazin-3-one. 4 2-Aminophenol + 3 Oxygen <=> 2 2-Aminophenoxazin-3-one + 6 H2O (R00074, EC 1.10.3.4). Catalysed by o-aminophenol oxidase: G3H79_07455.
3-Hydroxyanthranilate <=> Cinnavalininate. 2 3-Hydroxyanthranilate + 4 Oxygen <=> Cinnavalininate + 2 Superoxide + 2 Hydrogen peroxide + 2 H+ (R02670, EC 1.11.1.21, 1.11.1.6). Catalysed by catalase: G3H79_06635, G3H79_11815, G3H79_12580; catalase-peroxidase: katG.
Nicotinate D-ribonucleotide <=> Nicotinate. Nicotinate D-ribonucleotide + Diphosphate + ADP + Orthophosphate <=> Nicotinate + 5-Phospho-alpha-D-ribose 1-diphosphate + ATP + H2O + H+ (R01724, EC 6.3.4.21). Catalysed by nicotinate phosphoribosyltransferase: G3H79_23220.
Nicotinate <=> Nicotinamide. Nicotinamide + H2O <=> Nicotinate + Ammonia (R01268, EC 3.5.1.19). Catalysed by nicotinamidase/pyrazinamidase: G3H79_23215.
Nicotinate D-ribonucleotide <=> Deamino-NAD+. Deamino-NAD+ + H2O <=> AMP + Nicotinate D-ribonucleotide (R03004, EC 3.6.1.22). Catalysed by NAD+ diphosphatase: nudC (G3H79_11940).
Nicotinate D-ribonucleotide <=> Nicotinate D-ribonucleoside. Nicotinate D-ribonucleotide + H2O <=> Nicotinate D-ribonucleoside + Orthophosphate (R03346, EC 3.1.3.5). Catalysed by 5'-nucleotidase: G3H79_19765; 5'-nucleotidase: G3H79_23580.
Nicotinate D-ribonucleoside <=> Nicotinate. Nicotinate D-ribonucleoside + Orthophosphate <=> Nicotinate + alpha-D-Ribose 1-phosphate + H+ (R02295, EC 2.4.2.1). Catalysed by purine-nucleoside phosphorylase: G3H79_13205.
NAD+ <=> NADP+. ATP + NAD+ <=> ADP + NADP+ (R00104, EC 2.7.1.23). Catalysed by NAD+ kinase: G3H79_29575.
NAD+ <=> Nicotinamide. NAD+ + Histone N6-acetyl-L-lysine + H2O <=> Nicotinamide + Histone-L-lysine + O-Acetyl-ADP-ribose + H+ (R10633, EC 2.3.1.286). Catalysed by NAD-dependent protein deacetylase/lipoamidase: G3H79_00755.
NAD+ <=> Nicotinamide. NAD+ + Protein N6-acetyl-L-lysine + H2O <=> Nicotinamide + Protein lysine + O-Acetyl-ADP-ribose + H+ (R10634, EC 2.3.1.286). Catalysed by NAD-dependent protein deacetylase/lipoamidase: G3H79_00755.
dGDP <=> dGTP. dGTP + Pyruvate <=> dGDP + Phosphoenolpyruvate (R01858, EC 2.7.1.40). Catalysed by pyruvate kinase: pyk.
dGDP <=> dGMP. ATP + dGMP <=> ADP + dGDP (R02090, EC 2.7.4.8). Catalysed by guanylate kinase: gmk.
dCDP <=> dCMP. ATP + dCMP <=> ADP + dCDP (R01665, EC 2.7.4.25). Catalysed by CMP/dCMP kinase: G3H79_29690.
4-Methyl-2-oxopentanoate <=> L-Leucine. L-Leucine + H2O + NAD+ <=> 4-Methyl-2-oxopentanoate + Ammonia + NADH + H+ (R01088, EC 1.4.1.9). Catalysed by leucine dehydrogenase: G3H79_38110.
Links Enzyme N6-(lipoyl)lysine + 4-Methyl-2-oxopentanoate and [Dihydrolipoyllysine-residue (2-methylpropanoyl)transferase] S-(3-methylbutanoyl)dihydrolipoyllysine. 4-Methyl-2-oxopentanoate + Enzyme N6-(lipoyl)lysine <=> [Dihydrolipoyllysine-residue (2-methylpropanoyl)transferase] S-(3-methylbutanoyl)dihydrolipoyllysine + CO2 (R01702, EC 1.2.4.4). Catalysed by 2-oxoisovalerate dehydrogenase E1 component subunit alpha: pdhA; 2-oxoisovalerate dehydrogenase E1 component subunit beta: G3H79_17795, G3H79_17865; 2-oxoisovalerate dehydrogenase E1 component: G3H79_33575.
GDP-mannose <=> GDP-D-mannuronate. GDP-mannose + H2O + 2 NAD+ <=> GDP-D-mannuronate + 2 NADH + 2 H+ (R00880, EC 1.1.1.132). Catalysed by GDP-mannose 6-dehydrogenase: G3H79_06935.
L-Alanine <=> Pyruvate. L-Alanine + NAD+ + H2O <=> Pyruvate + Ammonia + NADH + H+ (R00396, EC 1.4.1.1). Catalysed by alanine dehydrogenase: ald (G3H79_29625).
L-Alanine <=> D-Alanine (R00401, EC 5.1.1.1). Catalysed by alanine racemase: alr (G3H79_14355).
Formate <=> CO2. Formate + NAD+ <=> H+ + CO2 + NADH (R00519, EC 1.17.1.9). Catalysed by formate dehydrogenase subunit gamma: G3H79_30235.
Formyl-CoA + Oxalate <=> Oxalyl-CoA + Formate. Formyl-CoA + Oxalate <=> Formate + Oxalyl-CoA (R07290, EC 2.8.3.16). Catalysed by formyl-CoA transferase: frc (G3H79_05265).
L-Citrulline <=> L-Arginine. L-Arginine + H2O <=> L-Citrulline + Ammonia (R00552, EC 3.5.3.6). Catalysed by arginine deiminase: G3H79_08060.
4-Guanidinobutanamide <=> 4-Guanidinobutanoate. 4-Guanidinobutanamide + H2O <=> 4-Guanidinobutanoate + Ammonia (R03180, EC 3.5.1.4). Catalysed by amidase: G3H79_00300, G3H79_03185, G3H79_33690, G3H79_38365.
L-Arginine <=> D-Arginine (R00567, EC 5.1.1.10). Catalysed by amino-acid racemase: G3H79_22200.
D-Arginine <=> 5-Guanidino-2-oxopentanoate. D-Arginine + H2O + Oxygen <=> 5-Guanidino-2-oxopentanoate + Ammonia + Hydrogen peroxide (R02923, EC 1.4.3.3). Catalysed by D-amino-acid oxidase: G3H79_04720.
Indole <=> L-Tryptophan. L-Serine + Indole <=> L-Tryptophan + H2O (R00674, EC 4.2.1.20). Catalysed by tryptophan synthase alpha chain: G3H79_27930; tryptophan synthase beta chain: trpB.
Pyridoxal phosphate <=> Pyridoxamine phosphate. Pyridoxamine phosphate + H2O + Oxygen <=> Pyridoxal phosphate + Ammonia + Hydrogen peroxide (R00277, EC 1.4.3.5). Catalysed by pyridoxamine 5'-phosphate oxidase: pdxH, G3H79_20960.
D-Gluconic acid <=> D-Glucono-1,5-lactone. D-Glucono-1,5-lactone + H2O <=> D-Gluconic acid (R01519, EC 3.1.1.17). Catalysed by gluconolactonase: G3H79_38865.
D-Gluconic acid <=> 6-Phospho-D-gluconate. ATP + D-Gluconic acid <=> ADP + 6-Phospho-D-gluconate (R01737, EC 2.7.1.12). Catalysed by gluconokinase: G3H79_30245.
O-Phospho-L-serine <=> L-Cysteine. O-Phospho-L-serine + Hydrogen sulfide <=> L-Cysteine + Orthophosphate (R07274, EC 2.5.1.47). Catalysed by cysteine synthase: G3H79_23845, G3H79_25735, G3H79_34140.
O-Phospho-L-serine <=> S-Sulfo-L-cysteine. O-Phospho-L-serine + Thiosulfate <=> S-Sulfo-L-cysteine + Orthophosphate (R12092, EC 2.8.5.1). Catalysed by S-sulfo-L-cysteine synthase (3-phospho-L-serine-dependent): G3H79_19475.
3-Hydroxy-9,10-secoandrosta-1,3,5(10)-triene-9,17-dione <=> 3,4-Dihydroxy-9,10-secoandrosta-1,3,5(10)-triene-9,17-dione. 3-Hydroxy-9,10-secoandrosta-1,3,5(10)-triene-9,17-dione + Reduced FMN + Oxygen <=> 3,4-Dihydroxy-9,10-secoandrosta-1,3,5(10)-triene-9,17-dione + FMN + H2O (R09819, EC 1.14.14.12). Catalysed by 3-hydroxy-9,10-secoandrosta-1,3,5(10)-triene-9,17-dione monooxygenase reductase component: G3H79_20930.
3-Hydroxy-5,9,17-trioxo-4,5:9,10-disecoandrosta-1(10),2-dien-4-oate <=> 3-[(3aS,4S,7aS)-7a-Methyl-1,5-dioxo-octahydro-1H-inden-4-yl]propanoate. 3-Hydroxy-5,9,17-trioxo-4,5:9,10-disecoandrosta-1(10),2-dien-4-oate + H2O <=> 3-[(3aS,4S,7aS)-7a-Methyl-1,5-dioxo-octahydro-1H-inden-4-yl]propanoate + (2Z,4Z)-2-Hydroxyhexa-2,4-dienoate (R09883, EC 3.7.1.17). Catalysed by 4,5:9,10-diseco-3-hydroxy-5,9,17-trioxoandrosta-1(10),2-diene-4-oate hydrolase: G3H79_28030.
3-[(3aS,4S,7aS)-7a-Methyl-1,5-dioxo-octahydro-1H-inden-4-yl]propanoate <=> 3-[(3aS,4S,7aS)-7a-Methyl-1,5-dioxo-octahydro-1H-inden-4-yl]propanoyl-CoA. ATP + 3-[(3aS,4S,7aS)-7a-Methyl-1,5-dioxo-octahydro-1H-inden-4-yl]propanoate + CoA <=> AMP + Diphosphate + 3-[(3aS,4S,7aS)-7a-Methyl-1,5-dioxo-octahydro-1H-inden-4-yl]propanoyl-CoA (R10769, EC 6.2.1.41). Catalysed by HIP---CoA ligase: G3H79_21015.
Thymine <=> Thymidine. Thymidine + Orthophosphate <=> Thymine + 2-Deoxy-D-ribose 1-phosphate (R01570, EC 2.4.2.4). Catalysed by thymidine phosphorylase: G3H79_13420.
Thymidine <=> dTMP. ATP + Thymidine <=> ADP + dTMP (R01567, EC 2.7.1.21). Catalysed by thymidine kinase: G3H79_08430.
Thymidine <=> dTMP. dTMP + H2O <=> Thymidine + Orthophosphate (R01569, EC 3.1.3.5). Catalysed by 5'-nucleotidase: G3H79_19765; 5'-nucleotidase: G3H79_23580.
7,8-Diaminononanoate <=> 8-Amino-7-(carboxyamino)nonanoate. 7,8-Diaminononanoate + CO2 <=> 8-Amino-7-(carboxyamino)nonanoate (R12933, EC 6.3.3.3). Catalysed by dethiobiotin synthetase: bioD.
3-Hydroxypimeloyl-CoA <=> 3-Oxopimeloyl-CoA. 3-Hydroxypimeloyl-CoA + NAD+ <=> 3-Oxopimeloyl-CoA + NADH + H+ (R05305, EC 1.1.1.35). Catalysed by 3-hydroxyacyl-CoA dehydrogenase / enoyl-CoA hydratase / 3-hydroxybutyryl-CoA epimerase: G3H79_04765.
3-Oxopimeloyl-CoA <=> Glutaryl-CoA. 3-Oxopimeloyl-CoA + CoA <=> Glutaryl-CoA + Acetyl-CoA (R05586, EC 2.3.1.16). Catalysed by acetyl-CoA acyltransferase: G3H79_05005, G3H79_26270, G3H79_07790, G3H79_26400, G3H79_32230.
Biotin <=> Biotinyl-5'-AMP. ATP + Biotin <=> Diphosphate + Biotinyl-5'-AMP (R01074, EC 6.3.4.15). Catalysed by BirA family transcriptional regulator, biotin operon repressor / biotin---[acetyl-CoA-carboxylase] ligase: G3H79_13155.
Biotinyl-5'-AMP <=> Holo-[carboxylase]. Biotinyl-5'-AMP + Apo-[carboxylase] <=> AMP + Holo-[carboxylase] (R05145, EC 6.3.4.15). Catalysed by BirA family transcriptional regulator, biotin operon repressor / biotin---[acetyl-CoA-carboxylase] ligase: G3H79_13155.
Urea <=> HCO3-. Urea + 2 H2O <=> HCO3- + 2 Ammonia (R13420, EC 3.5.1.5). Catalysed by urease subunit alpha: G3H79_10100, G3H79_32830; urease subunit beta: G3H79_32825; urease subunit gamma: G3H79_32820; urease subunit gamma/beta: ureA (G3H79_10105).
HCO3- <=> CO2. HCO3- + H+ <=> CO2 + H2O (R10092, EC 4.2.1.1). Catalysed by carbonic anhydrase: G3H79_16570, G3H79_22085, G3H79_27620, G3H79_34940.
ADP-glucose <=> alpha-Maltose 1-phosphate. ADP-glucose + D-Glucose 1-phosphate <=> ADP + alpha-Maltose 1-phosphate (R11530, EC 2.4.1.342). Catalysed by alpha-maltose-1-phosphate synthase: glgA (G3H79_03615).
alpha-Maltose 1-phosphate <=> Amylose. alpha-Maltose 1-phosphate + Amylose(n) <=> Orthophosphate + Amylose(n+2) (R09994, EC 2.4.99.16). Catalysed by starch synthase (maltosyl-transferring): G3H79_07390, G3H79_10600.
Starch <=> Dextrin. Starch <=> Dextrin + Maltose (R02112, EC 3.2.1.1). Catalysed by alpha-amylase: G3H79_33270; maltose alpha-D-glucosyltransferase / alpha-amylase: treS (G3H79_07385), treS (G3H79_10605).
Maltodextrin <=> Maltose. Maltodextrin + H2O <=> Maltose (R11262, EC 3.2.1.1). Catalysed by alpha-amylase: G3H79_33270; maltose alpha-D-glucosyltransferase / alpha-amylase: treS.
Maltose <=> D-Glucose. Maltose + H2O <=> 2 D-Glucose (R00028, EC 3.2.1.20). Catalysed by alpha-glucosidase: G3H79_02875, G3H79_26880, G3H79_31875, G3H79_33260.
Maltose <=> alpha,alpha-Trehalose (R01557, EC 5.4.99.16). Catalysed by maltose alpha-D-glucosyltransferase / alpha-amylase: treS.
Maltose <=> D-Glucose. Amylose + n D-Glucose <=> n Maltose (R05196, EC 2.4.1.25). Catalysed by 4-alpha-glucanotransferase: malQ.
Maltose <=> alpha-Maltose 1-phosphate. ATP + Maltose <=> ADP + alpha-Maltose 1-phosphate (R09945, EC 2.7.1.175). Catalysed by maltokinase: G3H79_07380, G3H79_10610.
S-Adenosyl-L-homocysteine <=> S-Inosyl-L-homocysteine. S-Adenosyl-L-homocysteine + H2O <=> S-Inosyl-L-homocysteine + Ammonia (R00193, EC 3.5.4.28). Catalysed by 5-methylthioadenosine/S-adenosylhomocysteine deaminase: G3H79_28370, G3H79_30375.
4a-Hydroxytetrahydrobiopterin <=> Dihydrobiopterin. 4a-Hydroxytetrahydrobiopterin <=> Dihydrobiopterin + H2O (R04734, EC 4.2.1.96). Catalysed by 4a-hydroxytetrahydrobiopterin dehydratase: G3H79_05560.
Naringenin 7-O-beta-D-glucoside <=> Naringin. Naringin + H2O <=> Naringenin 7-O-beta-D-glucoside + beta-L-Rhamnose (R13064, EC 3.2.1.40). Catalysed by alpha-L-rhamnosidase: G3H79_39590.
Naringenin <=> Naringenin 7-O-beta-D-glucoside. Naringenin 7-O-beta-D-glucoside + H2O <=> Naringenin + beta-D-Glucose (R13081, EC 3.2.1.21). Catalysed by beta-glucosidase: G3H79_03880, G3H79_32285; beta-glucosidase: G3H79_24020, G3H79_25310, G3H79_35990.
Tyramine <=> 4-Hydroxyphenylacetaldehyde. Tyramine + H2O + Oxygen <=> 4-Hydroxyphenylacetaldehyde + Ammonia + Hydrogen peroxide (R02382, EC 1.4.3.21). Catalysed by primary-amine oxidase: G3H79_07340.
L-2,4-Diaminobutanoate <=> 1,3-Diaminopropane. L-2,4-Diaminobutanoate <=> 1,3-Diaminopropane + CO2 (R07650, EC 4.1.1.86). Catalysed by L-2,4-diaminobutyrate decarboxylase: G3H79_24115.
1,3-Diaminopropane <=> 3-Aminopropanal. 1,3-Diaminopropane + Oxygen + H2O <=> 3-Aminopropanal + Ammonia + Hydrogen peroxide (R03139, EC 1.4.3.21). Catalysed by primary-amine oxidase: G3H79_07340.
Ectoine <=> 5-Hydroxyectoine. Ectoine + 2-Oxoglutarate + Oxygen <=> 5-Hydroxyectoine + Succinate + CO2 (R08050, EC 1.14.11.55). Catalysed by ectoine hydroxylase: thpD (G3H79_29040).
(S)-4-Hydroxymandelonitrile <=> Dhurrin. Dhurrin + H2O <=> (S)-4-Hydroxymandelonitrile + beta-D-Glucose (R10035, EC 3.2.1.21). Catalysed by beta-glucosidase: G3H79_03880, G3H79_32285; beta-glucosidase: G3H79_24020, G3H79_25310, G3H79_35990.
Galactosylceramide <=> GM4. Galactosylceramide + N-Acetylneuraminate <=> GM4 + H2O (R04018, EC 3.2.1.18). Catalysed by sialidase-1: G3H79_05420, G3H79_25350, G3H79_26715.
Galactosylceramide <=> Sulfatide. Sulfatide + H2O <=> Galactosylceramide + Sulfate (R04856, EC 3.1.6.1). Catalysed by arylsulfatase: G3H79_29075.
Reduced FMN <=> Prenylated FMNH2. Dimethylallyl phosphate + Reduced FMN <=> Prenylated FMNH2 + Orthophosphate (R11225, EC 2.5.1.129). Catalysed by flavin prenyltransferase: G3H79_15435.
S-(Hydroxymethyl)glutathione <=> S-Formylglutathione. S-(Hydroxymethyl)glutathione + NAD+ <=> S-Formylglutathione + NADH + H+ (R06983, EC 1.1.1.284). Catalysed by S-(hydroxymethyl)glutathione dehydrogenase / alcohol dehydrogenase: G3H79_26440, G3H79_30095.
(GalNAc)2 (GlcA)1 (S)2 <=> DWA-2. G12336 + H2O <=> DWA-2 + N-Acetylgalactosamine 4-sulfate (R07825, EC 3.2.1.35). Catalysed by hyaluronoglucosaminidase: G3H79_05125.
D-Galacturonate <=> D-Galactaro-1,5-lactone. D-Galacturonate + NAD+ <=> D-Galactaro-1,5-lactone + NADH + H+ (R10841, EC 1.1.1.203). Catalysed by uronate dehydrogenase: G3H79_28920.
dTDP-3-amino-2,3,6-trideoxy-4-keto-D-glucose <=> dTDP-3-amino-2,3,6-trideoxy-C-methyl-D-erythro-hexopyranos-4-ulose. dTDP-3-amino-2,3,6-trideoxy-4-keto-D-glucose + S-Adenosyl-L-methionine <=> dTDP-3-amino-2,3,6-trideoxy-C-methyl-D-erythro-hexopyranos-4-ulose + S-Adenosyl-L-homocysteine (R06627). Catalysed by methylation protein EvaC: G3H79_01960.
Sarcosine <=> Betaine. 2 S-Adenosyl-L-methionine + Sarcosine <=> 2 S-Adenosyl-L-homocysteine + Betaine (R10061, EC 2.1.1.157). Catalysed by sarcosine/dimethylglycine N-methyltransferase: G3H79_13800; glycine/sarcosine/dimethylglycine N-methyltransferase: G3H79_06490.
Dopamine <=> 3,4-Dihydroxyphenylacetaldehyde. Dopamine + H2O + Oxygen <=> 3,4-Dihydroxyphenylacetaldehyde + Ammonia + Hydrogen peroxide (R04300, EC 1.4.3.21). Catalysed by primary-amine oxidase: G3H79_07340.
5-Oxoproline <=> L-Glutamate. ATP + 5-Oxoproline + 2 H2O <=> ADP + Orthophosphate + L-Glutamate (R00251, EC 3.5.2.9). Catalysed by 5-oxoprolinase (ATP-hydrolysing): G3H79_31835; 5-oxoprolinase (ATP-hydrolysing) subunit A: G3H79_31745.
Streptomycin 6-phosphate <=> Streptomycin. Streptomycin 6-phosphate + H2O <=> Streptomycin + Orthophosphate (R02228, EC 3.1.3.39). Catalysed by streptomycin-6-phosphatase: phoA (G3H79_17330).
Propanoate <=> Propanoyl-CoA. ATP + Propanoate + CoA <=> ADP + Orthophosphate + Propanoyl-CoA (R00920, EC 6.2.1.13). Catalysed by acetate---CoA ligase (ADP-forming): G3H79_20940.
Propanoate <=> Propanoyl-CoA. ATP + Propanoate + CoA <=> AMP + Diphosphate + Propanoyl-CoA (R00925, EC 6.2.1.1). Catalysed by acetyl-CoA synthetase: G3H79_06665, acs.
Propanoate <=> Propanoyl phosphate. ATP + Propanoate <=> ADP + Propanoyl phosphate (R01353, EC 2.7.2.1). Catalysed by acetate kinase: G3H79_10835.
D-Tagatose 6-phosphate <=> D-Tagatose 1,6-bisphosphate. D-Tagatose 6-phosphate + ATP <=> D-Tagatose 1,6-bisphosphate + ADP (R03236, EC 2.7.1.11). Catalysed by ATP-dependent phosphofructokinase / diphosphate-dependent phosphofructokinase: G3H79_10825, G3H79_27465, G3H79_32915.
myo-Inositol 4-phosphate <=> myo-Inositol. myo-Inositol 4-phosphate + H2O <=> myo-Inositol + Orthophosphate (R01186, EC 3.1.3.25). Catalysed by myo-inositol-1(or 4)-monophosphatase: G3H79_08390, G3H79_37395.
Glycerone <=> Glycerone phosphate. Phosphoenolpyruvate + Glycerone <=> Pyruvate + Glycerone phosphate (R01012, EC 2.7.1.121). Catalysed by phosphoenolpyruvate---glycerone phosphotransferase subunit DhaK: dhaK (G3H79_34335); phosphoenolpyruvate---glycerone phosphotransferase subunit DhaL: dhaL (G3H79_34330); phosphoenolpyruvate---glycerone phosphotransferase subunit DhaM: G3H79_34325.
Agmatine <=> N-Carbamoylputrescine. Agmatine + H2O <=> N-Carbamoylputrescine + Ammonia (R01416, EC 3.5.3.12). Catalysed by agmatine deiminase: G3H79_08260, G3H79_10095.
4-Aminobutyraldehyde <=> 4-Aminobutanoate. 4-Aminobutyraldehyde + NADP+ + H2O <=> 4-Aminobutanoate + NADPH + H+ (R01986, EC 1.2.1.3). Catalysed by aldehyde dehydrogenase (NAD+): G3H79_13285, G3H79_16200, G3H79_26315, G3H79_30090, G3H79_34305.
4-Aminobutyraldehyde <=> 4-Aminobutanoate. 4-Aminobutyraldehyde + NAD+ + H2O <=> 4-Aminobutanoate + NADH + H+ (R02549, EC 1.2.1.3). Catalysed by aldehyde dehydrogenase (NAD+): G3H79_13285, G3H79_16200, G3H79_26315, G3H79_30090, G3H79_34305.
N-Methylputrescine <=> 1-Methylpyrrolinium. N-Methylputrescine + Oxygen + H+ <=> 1-Methylpyrrolinium + Hydrogen peroxide + Ammonia (R04027, EC 1.4.3.21). Catalysed by primary-amine oxidase: G3H79_07340.
Putrescine <=> 4-Aminobutyraldehyde. Putrescine + 2-Oxoglutarate <=> 4-Aminobutyraldehyde + L-Glutamate (R01155, EC 2.6.1.82). Catalysed by putrescine aminotransferase: G3H79_00085, G3H79_01775, G3H79_40450.
3,4-Dihydroxymandelaldehyde <=> 3,4-Dihydroxyphenylethyleneglycol. 3,4-Dihydroxyphenylethyleneglycol + NAD+ <=> 3,4-Dihydroxymandelaldehyde + NADH + H+ (R04880, EC 1.1.1.1). Catalysed by S-(hydroxymethyl)glutathione dehydrogenase / alcohol dehydrogenase: G3H79_26440, G3H79_30095; acetaldehyde dehydrogenase / alcohol dehydrogenase: adhE.
Creatinine <=> N-Methylhydantoin. Creatinine + H2O <=> N-Methylhydantoin + Ammonia (R02922, EC 3.5.4.21). Catalysed by cytosine/creatinine deaminase: G3H79_14705.
L-Glutamate 5-semialdehyde <=> L-Glutamate. L-Glutamate 5-semialdehyde + NAD+ + H2O <=> L-Glutamate + NADH + H+ (R00245, EC 1.2.1.88). Catalysed by 1-pyrroline-5-carboxylate dehydrogenase: pruA.
Lactose <=> alpha-D-Glucose + D-Galactose. Lactose + H2O <=> alpha-D-Glucose + D-Galactose (R01678, EC 3.2.1.23). Catalysed by beta-galactosidase: G3H79_07145.
Raffinose <=> Sucrose. Raffinose + H2O <=> D-Galactose + Sucrose (R01103, EC 3.2.1.22). Catalysed by alpha-galactosidase: G3H79_00785, G3H79_04550, G3H79_33965.
Melibiose <=> D-Glucose. Melibiose + H2O <=> D-Galactose + D-Glucose (R01101, EC 3.2.1.22). Catalysed by alpha-galactosidase: G3H79_00785, G3H79_04550, G3H79_33965.
D-Gal alpha 1->6D-Gal alpha 1->6D-Glucose <=> D-Galactose. D-Gal alpha 1->6D-Gal alpha 1->6D-Glucose + H2O <=> D-Galactose + Melibiose (R05549, EC 3.2.1.22). Catalysed by alpha-galactosidase: G3H79_00785, G3H79_04550, G3H79_33965.
Raffinose <=> Stachyose. Stachyose + H2O <=> Raffinose + D-Galactose (R03634, EC 3.2.1.22). Catalysed by alpha-galactosidase: G3H79_00785, G3H79_04550, G3H79_33965.
sn-Glycerol 3-phosphate <=> Glycerol. sn-Glycerol 3-phosphate + H2O <=> Glycerol + Orthophosphate (R00841, EC 3.1.3.21). Catalysed by glycerol-1-phosphatase: G3H79_29535.
sn-Glycerol 3-phosphate <=> Glycerone phosphate. sn-Glycerol 3-phosphate + NAD+ <=> Glycerone phosphate + NADH + H+ (R00842, EC 1.1.1.94). Catalysed by glycerol-3-phosphate dehydrogenase (NAD(P)+): G3H79_09900, G3H79_40975.
sn-Glycerol 3-phosphate <=> Glycerone phosphate. sn-Glycerol 3-phosphate + NADP+ <=> Glycerone phosphate + NADPH + H+ (R00844, EC 1.1.1.94). Catalysed by glycerol-3-phosphate dehydrogenase (NAD(P)+): G3H79_09900, G3H79_40975.
sn-Glycerol 3-phosphate <=> Glycerol. ATP + Glycerol <=> ADP + sn-Glycerol 3-phosphate (R00847, EC 2.7.1.30). Catalysed by glycerol kinase: glpK (G3H79_30395), glpK (G3H79_31845).
sn-Glycerol 3-phosphate <=> Glycerone phosphate. sn-Glycerol 3-phosphate + FAD <=> Glycerone phosphate + FADH2 (R00848, EC 1.1.5.3). Catalysed by glycerol-3-phosphate dehydrogenase: G3H79_04035, G3H79_14210, G3H79_30390.
Acylglycerone phosphate <=> O-Alkylglycerone phosphate. Acylglycerone phosphate + Long-chain alcohol <=> O-Alkylglycerone phosphate + Long-chain acid anion (R04311, EC 2.5.1.26). Catalysed by alkyldihydroxyacetonephosphate synthase: G3H79_09525.
1,2-Diacyl-sn-glycerol <=> Phosphatidate. ATP + 1,2-Diacyl-sn-glycerol <=> ADP + Phosphatidate (R02240, EC 2.7.1.107). Catalysed by diacylglycerol kinase (ATP): G3H79_30550.
N-Acetyl-D-glucosamine 6-phosphate <=> D-Glucosamine 6-phosphate. N-Acetyl-D-glucosamine 6-phosphate + H2O <=> D-Glucosamine 6-phosphate + Acetate (R02059, EC 3.5.1.25). Catalysed by N-acetylglucosamine-6-phosphate deacetylase: nagA (G3H79_20245).
N-Acetyl-D-glucosamine 6-phosphate <=> N-Acetylmuramic acid 6-phosphate. (R)-Lactate + N-Acetyl-D-glucosamine 6-phosphate <=> N-Acetylmuramic acid 6-phosphate + H2O (R08555, EC 4.2.1.126). Catalysed by N-acetylmuramic acid 6-phosphate etherase: murQ (G3H79_20345).
cis-4-Hydroxy-D-proline <=> 1-Pyrroline-4-hydroxy-2-carboxylate. cis-4-Hydroxy-D-proline + Oxygen <=> 1-Pyrroline-4-hydroxy-2-carboxylate + Hydrogen peroxide (R04221, EC 1.4.3.3). Catalysed by D-amino-acid oxidase: G3H79_04720.
1-Aminocyclopropane-1-carboxylate <=> 2-Oxobutanoate. 1-Aminocyclopropane-1-carboxylate + H2O <=> 2-Oxobutanoate + Ammonia (R00997, EC 3.5.99.7). Catalysed by 1-aminocyclopropane-1-carboxylate deaminase: G3H79_11600, G3H79_28880.
Phytic acid <=> D-myo-Inositol 1,2,4,5,6-pentakisphosphate. Phytic acid + H2O <=> D-myo-Inositol 1,2,4,5,6-pentakisphosphate + Orthophosphate (R03371, EC 3.1.3.8). Catalysed by 3-phytase: G3H79_00645.
Lactosylceramide <=> Globotriaosylceramide. H2O + Globotriaosylceramide <=> D-Galactose + Lactosylceramide (R05961, EC 3.2.1.22). Catalysed by alpha-galactosidase: G3H79_00785, G3H79_04550, G3H79_33965.
Globotriaosylceramide <=> Globoside. H2O + Globoside <=> N-Acetyl-D-galactosamine + Globotriaosylceramide (R05963, EC 3.2.1.52). Catalysed by hexosaminidase: G3H79_13575, G3H79_23025, G3H79_24105, G3H79_27090.
GM3 <=> GM2. GM2 + H2O <=> GM3 + N-Acetyl-D-galactosamine (R06004, EC 3.2.1.52). Catalysed by hexosaminidase: G3H79_13575, G3H79_23025, G3H79_24105, G3H79_27090.
CDP-diacylglycerol <=> Phosphatidylglycerophosphate. CDP-diacylglycerol + sn-Glycerol 3-phosphate <=> CMP + Phosphatidylglycerophosphate (R01801, EC 2.7.8.5). Catalysed by CDP-diacylglycerol---glycerol-3-phosphate 3-phosphatidyltransferase: pgsA (G3H79_09025).
CDP-diacylglycerol + Phosphatidylglycerol <=> Cardiolipin. Phosphatidylglycerol + CDP-diacylglycerol <=> Cardiolipin + CMP (R02030, EC 2.7.8.41). Catalysed by cardiolipin synthase (CMP-forming): G3H79_31915.
D-Glucose 6-phosphate <=> D-Glucose. ATP + D-Glucose <=> ADP + D-Glucose 6-phosphate (R00299, EC 2.7.1.2). Catalysed by glucokinase: G3H79_06325, G3H79_27430, G3H79_33950.
D-Glucose 6-phosphate <=> D-Fructose 6-phosphate (R00771, EC 5.3.1.9). Catalysed by glucose-6-phosphate isomerase: pgi.
D-Glucose 6-phosphate <=> 1D-myo-Inositol 3-phosphate (R07324, EC 5.5.1.4). Catalysed by myo-inositol-1-phosphate synthase: G3H79_05325, G3H79_18375.
D-Ornithine <=> 5-Amino-2-oxopentanoic acid. D-Ornithine + H2O + Oxygen <=> 5-Amino-2-oxopentanoic acid + Ammonia + Hydrogen peroxide (R02457, EC 1.4.3.3). Catalysed by D-amino-acid oxidase: G3H79_04720.
D-Ornithine <=> D-Arginine. D-Arginine + H2O <=> D-Ornithine + Urea (R02458, EC 3.5.3.10). Catalysed by guanidinobutyrase / D-arginase: speB (G3H79_24190).
Lactosylceramide <=> Glucosylceramide. Lactosylceramide + H2O <=> Glucosylceramide + D-Galactose (R03355, EC 3.2.1.23). Catalysed by beta-galactosidase: G3H79_07145.
Lactosylceramide sulfate <=> Gangliotriaosylceramide-II3 sulfate. Gangliotriaosylceramide-II3 sulfate + H2O <=> Lactosylceramide sulfate + N-Acetyl-D-galactosamine (R12963, EC 3.2.1.52). Catalysed by hexosaminidase: G3H79_13575, G3H79_23025, G3H79_24105, G3H79_27090.
Glutathione <=> Cys-Gly. Glutathione + H2O <=> Cys-Gly + L-Glutamate (R00494, EC 3.4.19.13). Catalysed by gamma-glutamyltranspeptidase / glutathione hydrolase: G3H79_06095, ggt (G3H79_06230).
Cys-Gly <=> Glycine + L-Cysteine. Cys-Gly + H2O <=> L-Cysteine + Glycine (R00899, EC 3.4.11.1, 3.4.11.2). Catalysed by leucyl aminopeptidase: G3H79_27160; aminopeptidase N: pepN (G3H79_24655), pepN (G3H79_24755), pepN (G3H79_28105).
Glutathione <=> (5-L-Glutamyl)-L-amino acid. Glutathione + L-Amino acid <=> Cys-Gly + (5-L-Glutamyl)-L-amino acid (R01262, EC 2.3.2.2). Catalysed by gamma-glutamyltranspeptidase / glutathione hydrolase: G3H79_06095, ggt.
R-S-Glutathione <=> R-S-Cysteinylglycine. R-S-Glutathione + H2O <=> R-S-Cysteinylglycine + L-Glutamate (R03916, EC 2.3.2.2). Catalysed by gamma-glutamyltranspeptidase / glutathione hydrolase: G3H79_06095, ggt.
R-S-Cysteinylglycine <=> S-Substituted L-cysteine. R-S-Cysteinylglycine + H2O <=> S-Substituted L-cysteine + Glycine (R04951, EC 3.4.11.1, 3.4.11.2). Catalysed by leucyl aminopeptidase: G3H79_27160; aminopeptidase N: pepN.
Glutathione disulfide <=> Glutathione. Hydrogen peroxide + 2 Glutathione <=> Glutathione disulfide + 2 H2O (R00274, EC 1.11.1.9). Catalysed by glutathione peroxidase: G3H79_35620.
L-Fuculose 1-phosphate <=> Glycerone phosphate. L-Fuculose 1-phosphate <=> Glycerone phosphate + (S)-Lactaldehyde (R02262, EC 4.1.2.17). Catalysed by L-fuculose-phosphate aldolase: G3H79_29185.
L-Fucose <=> L-Fucono-1,5-lactone. L-Fucose + NAD+ <=> L-Fucono-1,5-lactone + NADH + H+ (R08926, EC 1.1.1.122). Catalysed by D-threo-aldose 1-dehydrogenase: G3H79_03435.
L-Fucono-1,5-lactone <=> L-Fuconate. L-Fucono-1,5-lactone + H2O <=> L-Fuconate (R10689, EC 3.1.1.120). Catalysed by L-fucono-1,5-lactonase: G3H79_03425.
Nitroalkane <=> Nitrite. Ethylnitronate + Oxygen + Reduced FMN <=> Acetaldehyde + Nitrite + FMN + H2O (R00025, EC 1.13.12.16). Catalysed by nitronate monooxygenase: G3H79_25220.
Peptide <=> L-Proline. Peptide + H2O <=> L-Proline + Peptide (R00135, EC 3.4.11.5). Catalysed by proline iminopeptidase: pip (G3H79_28305).
(R)-Malate <=> Pyruvate. (R)-Malate + NAD+ <=> Pyruvate + CO2 + NADH + H+ (R00215, EC 1.1.1.83). Catalysed by tartrate dehydrogenase/decarboxylase / D-malate dehydrogenase: G3H79_02105.
4-Hydroxy-2-oxoglutarate <=> Glyoxylate. 4-Hydroxy-2-oxoglutarate <=> Pyruvate + Glyoxylate (R00470, EC 4.1.3.42). Catalysed by 2-dehydro-3-deoxyphosphogluconate aldolase / (4S)-4-hydroxy-2-oxoglutarate aldolase: G3H79_26110, eda.
L-Asparagine <=> L-Aspartate. L-Asparagine + H2O <=> L-Aspartate + Ammonia (R00485, EC 3.5.1.1). Catalysed by L-asparaginase: G3H79_26995, G3H79_38070; L-asparaginase / beta-aspartyl-peptidase: G3H79_32950.
L-Asparagine <=> L-Aspartate. ATP + L-Aspartate + L-Glutamine + H2O <=> AMP + Diphosphate + L-Asparagine + L-Glutamate (R00578, EC 6.3.5.4). Catalysed by asparagine synthase (glutamine-hydrolysing): asnB (G3H79_03030), asnB (G3H79_06915), G3H79_13375, asnB (G3H79_33010), asnB (G3H79_37795).
ITP <=> IMP. ITP + H2O <=> IMP + Diphosphate (R00720, EC 3.6.1.66). Catalysed by XTP/dITP diphosphohydrolase: rdgB.
ITP <=> IDP. ATP + IDP <=> ADP + ITP (R00722, EC 2.7.4.6). Catalysed by nucleoside-diphosphate kinase: ndk.
Ethanol <=> Acetaldehyde. Ethanol + NADP+ <=> Acetaldehyde + NADPH + H+ (R00746, EC 1.1.1.2). Catalysed by alcohol dehydrogenase (NADP+): G3H79_13055.
Ethanol <=> Acetaldehyde. Ethanol + NAD+ <=> Acetaldehyde + NADH + H+ (R00754, EC 1.1.1.1). Catalysed by S-(hydroxymethyl)glutathione dehydrogenase / alcohol dehydrogenase: G3H79_26440, G3H79_30095; acetaldehyde dehydrogenase / alcohol dehydrogenase: adhE.
Dolichyl phosphate D-mannose <=> GDP-mannose + Dolichyl phosphate. GDP-mannose + Dolichyl phosphate <=> GDP + Dolichyl phosphate D-mannose (R01009, EC 2.4.1.83). Catalysed by dolichol-phosphate mannosyltransferase: G3H79_03860, G3H79_22695, G3H79_31665.
D-Ribose <=> D-Ribose 5-phosphate. ATP + D-Ribose <=> ADP + D-Ribose 5-phosphate (R01051, EC 2.7.1.15). Catalysed by ribokinase: G3H79_24350, rbsK (G3H79_27955).
Butanal <=> Butanoyl-CoA. Butanal + CoA + NAD+ <=> Butanoyl-CoA + NADH + H+ (R01172, EC 1.2.1.10). Catalysed by acetaldehyde dehydrogenase / alcohol dehydrogenase: adhE.
5-Methylcytosine <=> Thymine. 5-Methylcytosine + H2O <=> Thymine + Ammonia (R01411, EC 3.5.4.1). Catalysed by cytosine/creatinine deaminase: G3H79_14705.
D-Xylose <=> D-Xylulose (R01432, EC 5.3.1.5). Catalysed by xylose isomerase: xylA.
Cob(I)alamin <=> Cobamide coenzyme. ATP + Cob(I)alamin <=> Triphosphate + Cobamide coenzyme (R01492, EC 2.5.1.17). Catalysed by cob(I)alamin adenosyltransferase: G3H79_11095; cob(I)alamin adenosyltransferase: cobO.
